# Polycomb repressive complex - Canis lupus dingo (dingo)
KEGG pathway clud03083
Organism: Canis lupus dingo (dingo) (Eukaryotes > Animals > Mammals > Carnivora)
The steps and any description are KEGG's general ones. This genome's genes are matched to them by orthology.
Class: Genetic Information Processing > Chromosome

## Genes
- SKP1 (112650539): S-phase kinase-associated protein 1 [K03094]
- 112659018: S-phase kinase-associated protein 1-like [K03094]
- 112664262: S-phase kinase-associated protein 1-like [K03094]
- CSNK2B (112641305): casein kinase II subunit beta isoform X1 [K03115]
- MAX (112657138): protein max isoform X1 [K04453]
- CREBBP (112640446): CREB-binding protein isoform X2 [K04498; EC 2.3.1.48]
- EP300 (112667202): histone acetyltransferase p300 isoform X1 [K04498; EC 2.3.1.48]
- TFDP1 (112655888): transcription factor Dp-1 isoform X3 [K04683]
- HDAC2 (112658381): histone deacetylase 2 isoform X1 [K06067; EC 3.5.1.98]
- HDAC1 (112659842): histone deacetylase 1 isoform X2 [K06067; EC 3.5.1.98]
- UBE2D3 (112644563): ubiquitin-conjugating enzyme E2 D3 isoform X2 [K06689; EC 2.3.2.23]
- UBE2D1 (112651160): ubiquitin-conjugating enzyme E2 D1 isoform X1 [K06689; EC 2.3.2.23]
- UBE2D2 (112658849): ubiquitin-conjugating enzyme E2 D2 isoform X2 [K06689; EC 2.3.2.23]
- BAP1 (112665881): ubiquitin carboxyl-terminal hydrolase BAP1 isoform X1 [K08588; EC 3.4.19.12]
- YY1 (112656849): transcriptional repressor protein YY1 [K09201]
- E2F6 (112664821): transcription factor E2F6 isoform X1 [K09390]
- FOXK1 (112646368): forkhead box protein K1 [K09404]
- FOXK2 (112672981): forkhead box protein K2 [K09404]
- OGT (112671830): UDP-N-acetylglucosamine--peptide N-acetylglucosaminyltransferase 110 kDa subunit isoform X1 [K09667; EC 2.4.1.255]
- KDM2A (112659432): lysine-specific demethylase 2A isoform X1 [K10276; EC 1.14.11.27]
- KDM2B (112676510): LOW QUALITY PROTEIN: lysine-specific demethylase 2B [K10276; EC 1.14.11.27]
- RING1 (112641397): E3 ubiquitin-protein ligase RING1 [K10695; EC 2.3.2.27]
- RNF2 (112648501): E3 ubiquitin-protein ligase RING2 [K10695; EC 2.3.2.27]
- 112657503: histone-binding protein RBBP4-like [K10752]
- RBBP4 (112660549): histone-binding protein RBBP4 isoform X1 [K10752]
- EZH2 (112650879): histone-lysine N-methyltransferase EZH2 isoform X1 [K11430; EC 2.1.1.356]
- CBX2 (112672893): chromobox protein homolog 2 isoform X1 [K11451]
- CBX4 (112672894): E3 SUMO-protein ligase CBX4 [K11452; EC 2.3.2.-]
- CBX6 (112667699): chromobox protein homolog 6 [K11453]
- CBX7 (112667689): chromobox protein homolog 7 isoform X2 [K11454]
- CBX8 (112672895): chromobox protein homolog 8 [K11455]
- PHC1 (112665358): polyhomeotic-like protein 1 isoform X1 [K11456]
- PHC2 (112660567): polyhomeotic-like protein 2 isoform X1 [K11457]
- PHC3 (112645944): polyhomeotic-like protein 3 isoform X4 [K11458]
- BMI1 (112670332): polycomb complex protein BMI-1 [K11459]
- PCGF2 (112655655): polycomb group RING finger protein 2 isoform X3 [K11460]
- SCMH1 (112642282): polycomb protein SCMH1 isoform X6 [K11461]
- EED (112642062): polycomb protein EED isoform X1 [K11462]
- SUZ12 (112677704): polycomb protein SUZ12 isoform X1 [K11463]
- SCML1 (112653465): sex comb on midleg-like protein 1 isoform X3 [K11464]
- SCML2 (112653567): sex comb on midleg-like protein 2 isoform X2 [K11465]
- PHF1 (112641410): PHD finger protein 1 isoform X3 [K11467]
- YAF2 (112678187): YY1-associated factor 2 isoform X1 [K11468]
- RYBP (112666072): RING1 and YY1-binding protein [K11469]
- PCGF6 (112672269): polycomb group RING finger protein 6 isoform X1 [K11470]
- ASXL3 (112647893): putative Polycomb group protein ASXL3 isoform X1 [K11471]
- ASXL2 (112664681): putative Polycomb group protein ASXL2 isoform X1 [K11471]
- ASXL1 (112673792): polycomb group protein ASXL1 isoform X2 [K11471]
- JARID2 (112657884): protein Jumonji isoform X1 [K11478]
- 112644927: aurora kinase B-like [K11479; EC 2.7.11.1]
- AURKB (112647402): aurora kinase B isoform X2 [K11479; EC 2.7.11.1]
- MTF2 (112640861): metal-response element-binding transcription factor 2 isoform X3 [K11485]
- PHF19 (112650569): PHD finger protein 19 isoform X4 [K11486]
- PCGF1 (112664247): polycomb group RING finger protein 1 isoform X1 [K11487]
- PCGF3 (112654105): polycomb group RING finger protein 3 isoform X1 [K11488]
- PCGF5 (112672045): polycomb group RING finger protein 5 isoform X1 [K11489]
- 112662372: chromobox protein homolog 3-like [K11586]
- 112668423: chromobox protein homolog 3-like [K11586]
- CBX3 (112670606): chromobox protein homolog 3 isoform X1 [K11586]
- RBBP7 (112653351): histone-binding protein RBBP7 isoform X1 [K11659]
- DCAF7 (112652893): DDB1- and CUL4-associated factor 7 [K11805]
- USP7 (112640391): ubiquitin carboxyl-terminal hydrolase 7 isoform X1 [K11838; EC 3.4.19.12]
- USP45 (112658405): ubiquitin carboxyl-terminal hydrolase 45 isoform X1 [K11844; EC 3.4.19.12]
- USP16 (112661846): ubiquitin carboxyl-terminal hydrolase 16 isoform X1 [K11844; EC 3.4.19.12]
- TEX10 (112650291): pre-rRNA-processing protein IPI1 [K14827]
- WDR5B (112677299): WD repeat-containing protein 5B [K14963]
- WDR5 (112677389): WD repeat-containing protein 5 [K14963]
- HCFC1 (112668373): host cell factor 1 isoform X1 [K14966]
- EZH1 (112655496): histone-lysine N-methyltransferase EZH1 [K17451; EC 2.1.1.356]
- AEBP2 (112663078): zinc finger protein AEBP2 isoform X6 [K17452]
- AUTS2 (112646103): LOW QUALITY PROTEIN: autism susceptibility gene 2 protein [K23214]
- BCOR (112673181): BCL-6 corepressor isoform X2 [K23215]
- MBD5 (112649366): methyl-CpG-binding domain protein 5 isoform X1 [K23219]
- MGA (112676076): MAX gene-associated protein isoform X2 [K23399]
- BCORL1 (112649058): BCL-6 corepressor-like protein 1 isoform X1 [K26199]
- FBRS (112640105): probable fibrosin-1 isoform X1 [K26253]
- FBRSL1 (112676386): fibrosin-1-like protein isoform X1 [K26254]
- EPOP (112655285): elongin BC and Polycomb repressive complex 2-associated protein [K26259]
- LCOR (112672126): ligand-dependent corepressor isoform X3 [K26260]
- SFMBT2 (112659099): scm-like with four MBT domains protein 2 isoform X1 [K26269]
- SFMBT1 (112665907): scm-like with four MBT domains protein 1 isoform X1 [K26269]
- MBD6 (112677976): methyl-CpG-binding domain protein 6 isoform X1 [K26585]
